One subsystem of Path2Models BMID000000140878, a genome-scale metabolic model of Eggerthella lenta (strain ATCC 25559 / DSM 2243 / JCM 9979 / NCTC 11813 / VPI 0255): 4 reactions and 8 genes.
The model assigns no subsystems; reactions are grouped by the KEGG pathway of their KEGG reaction, so a group may be only a fragment of its pathway. Arrows are two-way because the pipeline did not curate directions.

1. dTDP-6-deoxy-L-talose:NADP+ 4-oxidoreductase, EC 1.1.1.133, 1.1.1.134
   H(+) + dTDP-4-dehydro-6-deoxy-L-mannose(2-) + NADPH ⇌ NADP(+) + dTDP-6-deoxy-beta-L-mannose  (intracellular)
   Genes: Elen_2048 or MetaCyc_GHWY_2084_MONOMER

2. dTDP-4-dehydro-6-deoxy-D-glucose 3,5-epimerase, EC 5.1.3.13
   dTDP-4-dehydro-6-deoxy-L-mannose(2-) ⇌ dTDP-4-dehydro-6-deoxy-alpha-D-glucose  (intracellular)
   Genes: Elen_2043 or MetaCyc_GHWY_2079_MONOMER

3. dTDPglucose 4,6-hydro-lyase, EC 4.2.1.46
   H2O + dTDP-4-dehydro-6-deoxy-alpha-D-glucose ⇌ dTDP-alpha-D-glucose  (intracellular)
   Genes: Elen_2044 or MetaCyc_GHWY_2080_MONOMER

4. dTTP:alpha-D-glucose-1-phosphate thymidylyltransferase, EC 2.7.7.24, 2.7.7.33
   H(+) + diphosphate(3-) + dTDP-alpha-D-glucose ⇌ H(+) + dTTP(3-) + alpha-D-glucose 1-phosphate(2-)  (intracellular)
   Genes: Elen_2049 or MetaCyc_GHWY_2085_MONOMER

Subsystem: Polyketide sugar unit biosynthesis